Lactobacillus acetotolerans strain UBA4829 (Tjmoutinho/Lactobacillus): Pentose phosphate pathway
Organism: Lactobacillus acetotolerans
11 reactions and 12 genes.
The model file names no subsystems; reactions are grouped by the subsystem or pathway that their identifiers have in BiGG, VMH, KEGG or MetaCyc, so a group may be only a fragment of its pathway.

1. ATP:D-ribose 5-phosphotransferase, EC 2.7.1.15
   ATP + D-Ribose <=> ADP + H+ + ribose-5-phosphate  (cytosol)
   Genes: 1600_._19_._peg_._329

2. ATP:D-ribose-5-phosphate diphosphotransferase, EC 2.7.6.1
   ATP + ribose-5-phosphate <=> AMP + H+ + PRPP  (cytosol)
   Genes: 1600_._19_._peg_._563 or 1600_._19_._peg_._672

3. ATP:2-dehydro-3-deoxy-D-gluconate 6-phosphotransferase, EC 2.7.1.178, 2.7.1.45
   ATP + 2-keto-3-deoxygluconate <=> ADP + H+ + 2-Keto-3-deoxy-6-phosphogluconate  (cytosol)
   Genes: 1600_._19_._peg_._1104 or 1600_._19_._peg_._258

4. 2-deoxy-D-ribose-5-phosphate acetaldehyde-lyase (D-glyceraldehyde-3-phosphate-forming), EC 4.1.2.4
   deoxyribose-5-phosphate <=> Acetaldehyde + Glyceraldehyde3-phosphate  (cytosol)
   Genes: 1600_._19_._peg_._404

5. Deoxyribokinase, EC 2.7.1.15
   ADP + H+ + deoxyribose-5-phosphate <=> ATP + Thyminose  (cytosol)
   Genes: 1600_._19_._peg_._329

6. ATP:D-Gluconate 6-phosphotransferase, EC 2.7.1.12
   ATP + GLCN <=> ADP + H+ + 6-Phospho-D-gluconate  (cytosol)
   Genes: (1600_._19_._peg_._1258 or 1600_._19_._peg_._362) or (1600_._19_._peg_._1258 or 1600_._19_._peg_._362)

7. 6-Phospho-D-gluconate:NADP+ 2-oxidoreductase (decarboxylating), EC 1.1.1.351, 1.1.1.44
   NADP + 6-Phospho-D-gluconate => NADPH + CO2 + D-Ribulose5-phosphate  (cytosol)
   Genes: 1600_._19_._peg_._638

8. D-Ribulose-5-phosphate 3-epimerase, EC 5.1.3.1
   D-Ribulose5-phosphate <=> D-Xylulose5-phosphate  (cytosol)
   Genes: 1600_._19_._peg_._318

9. D-ribose-5-phosphate aldose-ketose-isomerase, EC 5.3.1.6
   D-Ribulose5-phosphate => ribose-5-phosphate  (cytosol)

10. beta-D-Glucose-6-phosphate:NADP+ 1-oxoreductase, EC 1.1.1.49
   NADP + beta-D-Glucose 6-phosphate <=> NADPH + H+ + 6-phospho-D-glucono-1-5-lactone  (cytosol)
   Genes: 1600_._19_._peg_._769

11. 6-Phospho-D-glucono-1,5-lactone lactonohydrolase, EC 3.1.1.31
   H2O + 6-phospho-D-glucono-1-5-lactone => H+ + 6-Phospho-D-gluconate  (cytosol)
   Genes: 1600_._19_._peg_._219

Genes: 1600_._19_._peg_._329, 1600_._19_._peg_._1104, 1600_._19_._peg_._258, 1600_._19_._peg_._318, 1600_._19_._peg_._219, 1600_._19_._peg_._404, 1600_._19_._peg_._563, 1600_._19_._peg_._672, 1600_._19_._peg_._638, 1600_._19_._peg_._1258, 1600_._19_._peg_._362, 1600_._19_._peg_._769